L-lysine fermentation to acetate and butanoate in an organism or community that the file does not name
Subsystem of 4_gapfilling_aucome (AuReMe/MeneVal), a genome-scale metabolic model of an organism or community that the file does not name. It holds 4 reactions and 10 genes.

1. Acetate kinase (ACETATEKIN-RXN)
   ATP + acetate <=> ADP + acetyl phosphate  (cytosol)
   Genes: (c4530) or (c2838)

2. Phosphate acetyltransferase (PHOSACETYLTRANS-RXN)
   phosphate + acetyl-CoA <=> coenzyme A + acetyl phosphate  (cytosol)
   Genes: (c2983) or (c2840) or (c2988)

3. Probable acetyl-CoA acetyltransferase (ACETYL-COA-ACETYLTRANSFER-RXN)
   2 acetyl-CoA <=> coenzyme A + acetoacetyl-CoA  (cytosol)
   Genes: (c4792) or (c3441) or (c2887) or (c2767)

4. L-Lysine 2,3-aminomutase (LYSINE-23-AMINOMUTASE-RXN)
   L-lysine => L-β-lysine  (cytosol)
   Genes: c5231